Pathway: Biosynthesis of secondary metabolites - Vibrio mediterranei (part 2 of 3)
KEGG pathway vsh01110
Organism: Vibrio mediterranei (Prokaryotes > Bacteria > other Gammaproteobacteria > Vibrio)
Projected from a reference pathway through KEGG orthologs, so not all of it need apply to this organism.

[dTDP-L-Rha biosynthesis, Glc-1P => dTDP-L-Rha (module M00793, complete in this genome)]
Step 3: dTDP-4-oxo-6-deoxy-D-glucose <=> dTDP-4-dehydro-beta-L-rhamnose (R06514, EC 5.1.3.13). Catalysed by dTDP-4-dehydrorhamnose 3,5-epimerase: BSZ05_05085, BSZ05_05205.
Step 4: dTDP-4-dehydro-beta-L-rhamnose <=> dTDP-L-rhamnose. dTDP-L-rhamnose + NADP+ <=> dTDP-4-dehydro-beta-L-rhamnose + NADPH + H+ (R02777, EC 1.1.1.133). Catalysed by dTDP-4-dehydrorhamnose reductase: BSZ05_05090, BSZ05_05210, BSZ05_16200.

[Aerobactin biosynthesis, lysine => aerobactin (module M00918, complete in this genome)]
Step 1: L-Lysine <=> N6-Hydroxy-L-lysine. L-Lysine + Oxygen + NADPH + H+ <=> N6-Hydroxy-L-lysine + NADP+ + H2O (R00448, EC 1.14.13.59). Catalysed by lysine N6-hydroxylase: BSZ05_19030.
Step 2: N6-Hydroxy-L-lysine <=> N6-Acetyl-N6-hydroxy-L-lysine. Acetyl-CoA + N6-Hydroxy-L-lysine <=> CoA + N6-Acetyl-N6-hydroxy-L-lysine (R03168, EC 2.3.1.102). Catalysed by acetyl CoA:N6-hydroxylysine acetyl transferase: BSZ05_19020.
Step 3: N6-Acetyl-N6-hydroxy-L-lysine + Citrate <=> N2-Citryl-N6-acetyl-N6-hydroxy-L-lysine. Citrate + N6-Acetyl-N6-hydroxy-L-lysine + ATP <=> N2-Citryl-N6-acetyl-N6-hydroxy-L-lysine + AMP + Diphosphate (R10090, EC 6.3.2.38). Catalysed by N2-citryl-N6-acetyl-N6-hydroxylysine synthase: BSZ05_19015.
Step 4: N2-Citryl-N6-acetyl-N6-hydroxy-L-lysine <=> Aerobactin. N2-Citryl-N6-acetyl-N6-hydroxy-L-lysine + N6-Acetyl-N6-hydroxy-L-lysine + ATP <=> Aerobactin + AMP + Diphosphate (R10091, EC 6.3.2.39). Catalysed by aerobactin synthase: BSZ05_19025.

[Phenylalanine biosynthesis, chorismate => phenylpyruvate => phenylalanine (module M00024, complete in this genome)]
Step 1: Chorismate <=> Prephenate (R01715, EC 5.4.99.5). Catalysed by chorismate mutase / prephenate dehydratase: BSZ05_03395; chorismate mutase / prephenate dehydrogenase: tyrA (BSZ05_03430).
Step 2: Prephenate <=> Phenylpyruvate. Prephenate <=> Phenylpyruvate + H2O + CO2 (R01373, EC 4.2.1.51, 4.2.1.91). Catalysed by cyclohexadienyl dehydratase: BSZ05_06215; chorismate mutase / prephenate dehydratase: BSZ05_03395.
Step 3: Phenylpyruvate <=> L-Phenylalanine. L-Phenylalanine + 2-Oxoglutarate <=> Phenylpyruvate + L-Glutamate (R00694, EC 2.6.1.1, 2.6.1.57, 2.6.1.9). Catalysed by aspartate aminotransferase: BSZ05_22380; histidinol-phosphate aminotransferase: BSZ05_11975; aromatic-amino-acid transaminase: BSZ05_00185.

[Cysteine biosynthesis, serine => cysteine (module M00021, complete in this genome)]
Step 1: L-Serine <=> O-Acetyl-L-serine. L-Serine + Acetyl-CoA <=> O-Acetyl-L-serine + CoA (R00586, EC 2.3.1.30). Catalysed by serine O-acetyltransferase: BSZ05_07655.
Step 2: O-Acetyl-L-serine + Hydrogen sulfide <=> L-Cysteine. O-Acetyl-L-serine + Hydrogen sulfide <=> L-Cysteine + Acetate (R00897, EC 2.5.1.47). Catalysed by cysteine synthase: BSZ05_10540, BSZ05_11235, BSZ05_23260.

[C10-C20 isoprenoid biosynthesis, bacteria (module M00364, complete in this genome)]
Step 1: Dimethylallyl diphosphate + Isopentenyl diphosphate <=> Geranyl diphosphate. Dimethylallyl diphosphate + Isopentenyl diphosphate <=> Diphosphate + Geranyl diphosphate (R01658, EC 2.5.1.1). Catalysed by farnesyl diphosphate synthase: BSZ05_10235.
Step 2: Geranyl diphosphate + Isopentenyl diphosphate <=> trans,trans-Farnesyl diphosphate. Geranyl diphosphate + Isopentenyl diphosphate <=> Diphosphate + trans,trans-Farnesyl diphosphate (R02003, EC 2.5.1.10). Catalysed by farnesyl diphosphate synthase: BSZ05_10235.
Step 3: trans,trans-Farnesyl diphosphate + Isopentenyl diphosphate <=> Geranylgeranyl diphosphate. Reaction R02061. No gene is listed for this step.

[Lysine biosynthesis, DAP aminotransferase pathway, aspartate => lysine (module M00527, partly present)]
Step 1: L-Aspartate <=> 4-Phospho-L-aspartate. Reaction R00480 (BSZ05_04620, BSZ05_08395, BSZ05_03495, BSZ05_04930), as in step 1 of module M00018.
Step 2: 4-Phospho-L-aspartate <=> L-Aspartate 4-semialdehyde. Reaction R02291 (BSZ05_01280, BSZ05_11490), as in step 2 of module M00018.
Step 3: L-Aspartate 4-semialdehyde <=> (2S,4S)-4-Hydroxy-2,3,4,5-tetrahydrodipicolinate. L-Aspartate 4-semialdehyde + Pyruvate <=> (2S,4S)-4-Hydroxy-2,3,4,5-tetrahydrodipicolinate + H2O (R10147, EC 4.3.3.7). Catalysed by 4-hydroxy-tetrahydrodipicolinate synthase: BSZ05_02640.
Step 4: (2S,4S)-4-Hydroxy-2,3,4,5-tetrahydrodipicolinate <=> 2,3,4,5-Tetrahydrodipicolinate. 2,3,4,5-Tetrahydrodipicolinate + NAD+ + H2O <=> (2S,4S)-4-Hydroxy-2,3,4,5-tetrahydrodipicolinate + NADH + H+ (R04198, EC 1.17.1.8). Catalysed by 4-hydroxy-tetrahydrodipicolinate reductase: BSZ05_03615. Alternatively: 2,3,4,5-Tetrahydrodipicolinate + NADP+ + H2O <=> (2S,4S)-4-Hydroxy-2,3,4,5-tetrahydrodipicolinate + NADPH + H+ (R04199, EC 1.17.1.8). Catalysed by 4-hydroxy-tetrahydrodipicolinate reductase: BSZ05_03615.
Step 5: 2,3,4,5-Tetrahydrodipicolinate <=> LL-2,6-Diaminoheptanedioate. Reaction R07613. No gene is listed for this step.
Step 6: LL-2,6-Diaminoheptanedioate <=> meso-2,6-Diaminoheptanedioate (R02735, EC 5.1.1.7). Catalysed by diaminopimelate epimerase: BSZ05_05770.
Step 7: meso-2,6-Diaminoheptanedioate <=> L-Lysine. meso-2,6-Diaminoheptanedioate <=> L-Lysine + CO2 (R00451, EC 4.1.1.20). Catalysed by diaminopimelate decarboxylase: BSZ05_01045, BSZ05_05775, BSZ05_12295, BSZ05_19935.

[Photorespiration (module M00532, partly present)]
Step 1: D-Ribulose 1,5-bisphosphate <=> 2-Phosphoglycolate + 3-Phospho-D-glycerate. Reaction R03140. No gene is listed for this step.
Step 2: 2-Phosphoglycolate <=> Glycolate. 2-Phosphoglycolate + H2O <=> Glycolate + Orthophosphate (R01334, EC 3.1.3.18). Catalysed by phosphoglycolate phosphatase: BSZ05_04815.
Step 3: Glycolate + Oxygen <=> Glyoxylate + Hydrogen peroxide. Reaction R00475. No gene is listed for this step.
Step 4: Hydrogen peroxide <=> Oxygen. 2 Hydrogen peroxide <=> Oxygen + 2 H2O (R00009, EC 1.11.1.6). Catalysed by catalase: BSZ05_19540.
Step 5: From the product of step 3: Glyoxylate + L-Glutamate <=> 2-Oxoglutarate + Glycine. Glycine + 2-Oxoglutarate <=> Glyoxylate + L-Glutamate (R00372, EC 2.6.1.44, 2.6.1.-). Catalysed by alanine-glyoxylate transaminase / serine-glyoxylate transaminase / serine-pyruvate transaminase: BSZ05_04615; 2-aminoadipate transaminase: BSZ05_13210.
- Alternative to step 5: Glyoxylate => Glycine. L-Alanine + Glyoxylate <=> Pyruvate + Glycine (R00369, EC 2.6.1.44, 2.6.1.-). Catalysed by alanine-glyoxylate transaminase / serine-glyoxylate transaminase / serine-pyruvate transaminase: BSZ05_04615; 2-aminoadipate transaminase: BSZ05_13210.
Step 6: Glycine <=> L-Serine. 5,10-Methylenetetrahydrofolate + Glycine + H2O <=> Tetrahydrofolate + L-Serine (R00945, EC 2.1.2.1). Catalysed by glycine hydroxymethyltransferase: glyA (BSZ05_10090), BSZ05_13990, glyA (BSZ05_24250).
Step 7: L-Serine + Glyoxylate <=> Hydroxypyruvate + Glycine (R00588, EC 2.6.1.45). Catalysed by alanine-glyoxylate transaminase / serine-glyoxylate transaminase / serine-pyruvate transaminase: BSZ05_04615.
Step 8: Hydroxypyruvate <=> D-Glycerate. D-Glycerate + NAD+ <=> Hydroxypyruvate + NADH + H+ (R01388, EC 1.1.1.29). Catalysed by glycerate dehydrogenase: BSZ05_09065.
Step 9: D-Glycerate <=> 3-Phospho-D-glycerate. Reaction R01514. No gene is listed for this step.
Step 10: From the product of step 7: Glycine <=> Ammonia. Glycine + Tetrahydrofolate + NAD+ <=> 5,10-Methylenetetrahydrofolate + Ammonia + CO2 + NADH + H+ (R01221, EC 1.4.1.27). Catalysed by glycine cleavage system P protein (glycine dehydrogenase): BSZ05_24260; dihydrolipoyl dehydrogenase: BSZ05_04125, BSZ05_17780; glycine cleavage system T protein (aminomethyltransferase): gcvT (BSZ05_24240); glycine cleavage system H protein: BSZ05_24255.

[Siroheme biosynthesis, glutamyl-tRNA => siroheme (module M00846, partly present)]
Step 1: L-Glutamyl-tRNA(Glu) <=> (S)-4-Amino-5-oxopentanoate. Reaction R04109 (BSZ05_10700), as in step 2 of module M00121.
Step 2: (S)-4-Amino-5-oxopentanoate <=> 5-Aminolevulinate. Reaction R02272 (BSZ05_03755), as in step 3 of module M00121.
Step 3: 5-Aminolevulinate <=> Porphobilinogen. Reaction R00036 (BSZ05_06970), as in step 4 of module M00121.
Step 4: Porphobilinogen <=> Hydroxymethylbilane. Reaction R00084 (BSZ05_05795), as in step 5 of module M00121.
Step 5: Hydroxymethylbilane <=> Uroporphyrinogen III. Reaction R03165 (BSZ05_05800), as in step 6 of module M00121.
Step 6: Uroporphyrinogen III <=> Precorrin 2. 2 S-Adenosyl-L-methionine + Uroporphyrinogen III <=> 2 S-Adenosyl-L-homocysteine + Precorrin 2 (R03194, EC 2.1.1.107). Catalysed by uroporphyrin-III C-methyltransferase: BSZ05_01100, BSZ05_08100, BSZ05_15425; uroporphyrin-III C-methyltransferase: BSZ05_05805.
Step 7: Precorrin 2 <=> Sirohydrochlorin. Precorrin 2 + NAD+ <=> Sirohydrochlorin + NADH + H+ (R03947, EC 1.3.1.76). Catalysed by precorrin-2 dehydrogenase: BSZ05_15020.
Step 8: Sirohydrochlorin <=> Siroheme. Reaction R02864. No gene is listed for this step.

[Pantothenate biosynthesis, valine/L-aspartate => pantothenate (module M00119, partly present)]
Step 1: L-Valine <=> 3-Methyl-2-oxobutanoic acid. Reaction R01214 (BSZ05_06190), as in step 5 of module M00019.
Step 2: 3-Methyl-2-oxobutanoic acid <=> 2-Dehydropantoate. 5,10-Methylenetetrahydrofolate + 3-Methyl-2-oxobutanoic acid + H2O <=> Tetrahydrofolate + 2-Dehydropantoate (R01226, EC 2.1.2.11). Catalysed by 3-methyl-2-oxobutanoate hydroxymethyltransferase: BSZ05_03820.
Step 3: 2-Dehydropantoate <=> (R)-Pantoate. (R)-Pantoate + NADP+ <=> 2-Dehydropantoate + NADPH + H+ (R02472, EC 1.1.1.169). Catalysed by 2-dehydropantoate 2-reductase: BSZ05_02465, BSZ05_13525.
Step 4: New starting compound: L-Aspartate <=> beta-Alanine. L-Aspartate <=> beta-Alanine + CO2 (R00489, EC 4.1.1.11, 4.1.1.15). Catalysed by glutamate decarboxylase: BSZ05_11365, BSZ05_17270; aspartate 1-decarboxylase: BSZ05_15960.
Step 5: (R)-Pantoate + beta-Alanine <=> Pantothenate. ATP + (R)-Pantoate + beta-Alanine <=> AMP + Diphosphate + Pantothenate (R02473, EC 6.3.2.1). Catalysed by pantoate--beta-alanine ligase: BSZ05_03825.

[Ornithine-ammonia cycle (module M00978, partly present)]
Step 1: Ammonia <=> L-Glutamine. ATP + L-Glutamate + Ammonia <=> ADP + Orthophosphate + L-Glutamine (R00253, EC 6.3.1.2). Catalysed by glutamine synthetase: BSZ05_05580, BSZ05_23860, BSZ05_23865.
Step 2: L-Glutamine <=> Carbamoyl phosphate. 2 ATP + L-Glutamine + HCO3- + H2O <=> 2 ADP + Orthophosphate + L-Glutamate + Carbamoyl phosphate (R00575, EC 6.3.5.5). Catalysed by carbamoyl-phosphate synthase large subunit: BSZ05_03605; carbamoyl-phosphate synthase small subunit: BSZ05_03610.
Step 3: Carbamoyl phosphate <=> L-Citrulline. Carbamoyl phosphate + L-Ornithine <=> Orthophosphate + L-Citrulline (R01398, EC 2.1.3.3). Catalysed by ornithine carbamoyltransferase: BSZ05_08350, BSZ05_18625.
Step 4: L-Citrulline <=> N-(L-Arginino)succinate. ATP + L-Citrulline + L-Aspartate <=> AMP + Diphosphate + N-(L-Arginino)succinate (R01954, EC 6.3.4.5). Catalysed by argininosuccinate synthase: BSZ05_04895.
Step 5: N-(L-Arginino)succinate <=> L-Arginine. N-(L-Arginino)succinate <=> Fumarate + L-Arginine (R01086, EC 4.3.2.1). Catalysed by argininosuccinate lyase / amino-acid N-acetyltransferase: BSZ05_04890.
Step 6: L-Arginine <=> CO2 + Ammonia. Reaction R13308. No gene is listed for this step.

[Trehalose biosynthesis, D-glucose-1P => trehalose (module M00565, partly present)]
Step 1: D-Glucose 1-phosphate <=> ADP-glucose. ATP + D-Glucose 1-phosphate <=> Diphosphate + ADP-glucose (R00948, EC 2.7.7.27). Catalysed by glucose-1-phosphate adenylyltransferase: BSZ05_00830, BSZ05_20955, BSZ05_25660.
Step 2: ADP-glucose <=> Amylose. ADP-glucose + Amylose <=> ADP + Amylose (R02421, EC 2.4.1.21). Catalysed by starch synthase: BSZ05_00825.
Step 3: Amylose <=> Starch (R02110, EC 2.4.1.18). Catalysed by 1,4-alpha-glucan branching enzyme: BSZ05_18415.
Step 4: Starch <=> Maltodextrin. Starch + n H2O <=> (n+1) Maltodextrin (R11261, EC 3.2.1.68). Catalysed by isoamylase: BSZ05_26185.
Step 5: Maltodextrin <=> 1-alpha-D-[(1->4)-alpha-D-Glucosyl](n-1)-alpha-D-glucopyranoside. Reaction R01824. No gene is listed for this step.
Step 6: 1-alpha-D-[(1->4)-alpha-D-Glucosyl](n-1)-alpha-D-glucopyranoside <=> alpha,alpha-Trehalose. Reaction R11256. No gene is listed for this step.

[Further reactions]
- 3-Oxo-OPC8-CoA <=> OPC6-CoA. OPC6-CoA + Acetyl-CoA <=> CoA + 3-Oxo-OPC8-CoA (R07891, EC 2.3.1.16). Catalysed by acetyl-CoA acyltransferase: BSZ05_01585, fadA (BSZ05_06425).
- 3-Oxo-OPC6-CoA <=> OPC4-CoA. OPC4-CoA + Acetyl-CoA <=> CoA + 3-Oxo-OPC6-CoA (R07895, EC 2.3.1.16). Catalysed by acetyl-CoA acyltransferase: BSZ05_01585, fadA.
- 3-Oxo-OPC4-CoA <=> (+)-7-Isojasmonic acid CoA. (+)-7-Isojasmonic acid CoA + Acetyl-CoA <=> CoA + 3-Oxo-OPC4-CoA (R07899, EC 2.3.1.16). Catalysed by acetyl-CoA acyltransferase: BSZ05_01585, fadA.
- Acetyl-CoA <=> Acetoacetyl-CoA. 2 Acetyl-CoA <=> CoA + Acetoacetyl-CoA (R00238, EC 2.3.1.16, 2.3.1.9). Catalysed by acetyl-CoA C-acetyltransferase: BSZ05_13585, BSZ05_14160, BSZ05_21775; acetyl-CoA acyltransferase: BSZ05_01585, fadA.
- (S)-3-Hydroxy-3-methylglutaryl-CoA <=> (R)-Mevalonate. (R)-Mevalonate + CoA + 2 NADP+ <=> (S)-3-Hydroxy-3-methylglutaryl-CoA + 2 NADPH + 2 H+ (R02082, EC 1.1.1.34). Catalysed by hydroxymethylglutaryl-CoA reductase (NADPH): BSZ05_22230.
- trans-Anhydromevalonate 5-phosphate <=> Isopentenyl phosphate. trans-Anhydromevalonate 5-phosphate <=> Isopentenyl phosphate + CO2 (R12895, EC 4.1.1.126). Catalysed by flavin prenyltransferase: BSZ05_08205.
- D-Fructose 6-phosphate <=> D-Mannose 6-phosphate. D-Mannose 6-phosphate <=> D-Fructose 6-phosphate (R00772, EC 5.3.1.8). Catalysed by mannose-6-phosphate isomerase: BSZ05_19115.
- D-Mannose 6-phosphate <=> D-Mannose 1-phosphate (R01818, EC 5.4.2.8). Catalysed by phosphomannomutase: BSZ05_05120, BSZ05_19315, BSZ05_19595.
- D-Mannose 1-phosphate <=> GDP-mannose. GTP + D-Mannose 1-phosphate <=> Diphosphate + GDP-mannose (R00885, EC 2.7.7.13). Catalysed by mannose-1-phosphate guanylyltransferase: BSZ05_13740; mannose-1-phosphate guanylyltransferase: BSZ05_05125.
- Anthraniloyl-CoA <=> 2-Methylquinolin-4-ol. Anthraniloyl-CoA + 2 Malonyl-CoA <=> 2-Methylquinolin-4-ol + 3 CO2 + 3 CoA (R12049, EC 2.3.1.-). Catalysed by acyl carrier protein: BSZ05_11680, BSZ05_16435, BSZ05_16440.
- Indoleglycerol phosphate <=> Indole. Indoleglycerol phosphate <=> Indole + D-Glyceraldehyde 3-phosphate (R02340, EC 4.2.1.20). Catalysed by tryptophan synthase alpha chain: BSZ05_12595; tryptophan synthase beta chain: BSZ05_12600, BSZ05_20055.
- L-Methionine <=> S-Adenosyl-L-methionine. Orthophosphate + Diphosphate + S-Adenosyl-L-methionine <=> ATP + L-Methionine + H2O (R00177, EC 2.5.1.6). Catalysed by S-adenosylmethionine synthetase: BSZ05_08510.
- Prephenate <=> L-Arogenate. Oxaloacetate + L-Arogenate <=> L-Aspartate + Prephenate (R01731, EC 2.6.1.57). Catalysed by aromatic-amino-acid transaminase: BSZ05_00185.
- L-Arogenate <=> L-Phenylalanine. L-Arogenate <=> L-Phenylalanine + H2O + CO2 (R00691, EC 4.2.1.51, 4.2.1.91). Catalysed by cyclohexadienyl dehydratase: BSZ05_06215; chorismate mutase / prephenate dehydratase: BSZ05_03395.
- L-Lysine <=> Cadaverine. L-Lysine <=> Cadaverine + CO2 (R00462, EC 4.1.1.18). Catalysed by lysine decarboxylase: BSZ05_07320.
- L-Glutamate + L-Cysteine => gamma-L-Glutamyl-L-cysteine. ATP + L-Glutamate + L-Cysteine <=> ADP + Orthophosphate + gamma-L-Glutamyl-L-cysteine (R00894, EC 6.3.2.2). Catalysed by glutamate---cysteine ligase: BSZ05_08465.
- trans,trans-Farnesyl diphosphate <=> di-trans,poly-cis-Undecaprenyl diphosphate. trans,trans-Farnesyl diphosphate + 8 Isopentenyl diphosphate <=> di-trans,poly-cis-Undecaprenyl diphosphate + 8 Diphosphate (R06447, EC 2.5.1.31). Catalysed by undecaprenyl diphosphate synthase: BSZ05_02835.
- trans,trans-Farnesyl diphosphate <=> all-trans-Octaprenyl diphosphate. trans,trans-Farnesyl diphosphate + 5 Isopentenyl diphosphate <=> all-trans-Octaprenyl diphosphate + 5 Diphosphate (R09248, EC 2.5.1.90). Catalysed by octaprenyl-diphosphate synthase: BSZ05_09105.
- Acyl-carrier protein + Malonyl-CoA <=> Malonyl-[acyl-carrier protein]. Malonyl-CoA + Acyl-carrier protein <=> CoA + Malonyl-[acyl-carrier protein] (R01626, EC 2.3.1.39). Catalysed by [acyl-carrier-protein] S-malonyltransferase: BSZ05_11670.
- Acetyl-CoA <=> Malonyl-CoA. ATP + Acetyl-CoA + HCO3- <=> ADP + Orthophosphate + Malonyl-CoA (R00742, EC 6.4.1.2). Catalysed by acetyl-CoA carboxylase, biotin carboxylase subunit: BSZ05_07345; acetyl-CoA carboxylase carboxyl transferase subunit alpha: BSZ05_02775; acetyl-CoA carboxylase carboxyl transferase subunit beta: BSZ05_11505, BSZ05_24290; acetyl-CoA carboxylase biotin carboxyl carrier protein: BSZ05_07350.
- Acetate <=> Acetyl-CoA. ATP + Acetate + CoA <=> AMP + Diphosphate + Acetyl-CoA (R00235, EC 6.2.1.1). Catalysed by acetyl-CoA synthetase: BSZ05_07360.
- Propanoyl-CoA + Acetyl-CoA <=> 2-Methylacetoacetyl-CoA. Propanoyl-CoA + Acetyl-CoA <=> CoA + 2-Methylacetoacetyl-CoA (R00927, EC 2.3.1.16). Catalysed by acetyl-CoA acyltransferase: BSZ05_01585, fadA.
- cis-beta-D-Glucosyl-2-hydroxycinnamate <=> cis-2-Hydroxycinnamate. cis-beta-D-Glucosyl-2-hydroxycinnamate + H2O <=> cis-2-Hydroxycinnamate + D-Glucose (R04998, EC 3.2.1.21). Catalysed by beta-glucosidase: BSZ05_23995; beta-glucosidase: BSZ05_24170.
- Acetaldehyde <=> Acetate. Acetaldehyde + NADP+ + H2O <=> Acetate + NADPH + H+ (R00711, EC 1.2.1.-). Catalysed by aldehyde dehydrogenase: BSZ05_20000.
- Malonyl-CoA <=> Dodecanoyl-[acyl-carrier protein]. Malonyl-CoA + Acetyl-CoA <=> Dodecanoyl-[acyl-carrier protein] (R11671). Catalysed by 3-oxoacyl-[acyl-carrier protein] reductase: BSZ05_05055, BSZ05_05065, fabG (BSZ05_11675), BSZ05_16500, fabG (BSZ05_21805); [acyl-carrier-protein] S-malonyltransferase: BSZ05_11670.
- L-Aspartate <=> Oxaloacetate. L-Aspartate + 2-Oxoglutarate <=> Oxaloacetate + L-Glutamate (R00355, EC 2.6.1.1). Catalysed by aspartate aminotransferase: BSZ05_22380.
- Oxaloacetate <=> Phosphoenolpyruvate. ATP + Oxaloacetate <=> ADP + Phosphoenolpyruvate + CO2 (R00341, EC 4.1.1.49). Catalysed by phosphoenolpyruvate carboxykinase (ATP): BSZ05_07160.
- Phosphoenolpyruvate + Glycerone <=> Pyruvate + Glycerone phosphate (R01012, EC 2.7.1.121). Catalysed by phosphoenolpyruvate---glycerone phosphotransferase subunit DhaK: BSZ05_16675, BSZ05_23490, BSZ05_25030.
- Pyruvate <=> Phosphoenolpyruvate. ATP + Pyruvate + H2O <=> AMP + Phosphoenolpyruvate + Orthophosphate (R00199, EC 2.7.9.2). Catalysed by pyruvate, water dikinase: BSZ05_15300.
- Pyruvate <=> Phosphoenolpyruvate. ATP + Pyruvate <=> ADP + Phosphoenolpyruvate (R00200, EC 2.7.1.40). Catalysed by pyruvate kinase: BSZ05_03985.
- Pyruvate <=> Acetyl-CoA. Pyruvate + CoA + NAD+ <=> Acetyl-CoA + CO2 + NADH + H+ (R00209, EC 1.2.1.104). Catalysed by pyruvate dehydrogenase E1 component: BSZ05_04135; dihydrolipoyl dehydrogenase: BSZ05_04125, BSZ05_17780; pyruvate dehydrogenase E2 component (dihydrolipoyllysine-residue acetyltransferase): aceF (BSZ05_04130).
- Pyruvate <=> Acetyl-CoA. 2 Reduced ferredoxin + Acetyl-CoA + CO2 + 2 H+ <=> 2 Oxidized ferredoxin + Pyruvate + CoA (R01196, EC 1.2.7.1). Catalysed by pyruvate-ferredoxin/flavodoxin oxidoreductase: BSZ05_11420.
- 4-Coumarate <=> 4-Hydroxystyrene. 4-Coumarate <=> 4-Hydroxystyrene + CO2 (R02952, EC 4.1.1.102). Catalysed by flavin prenyltransferase: BSZ05_08205.
- Sinapyl alcohol <=> Syringyl lignin (R03919, EC 1.11.1.21). Catalysed by catalase-peroxidase: BSZ05_24485.
- L-Tyrosine <=> 3-(4-Hydroxyphenyl)pyruvate. L-Tyrosine + 2-Oxoglutarate <=> 3-(4-Hydroxyphenyl)pyruvate + L-Glutamate (R00734, EC 2.6.1.1, 2.6.1.57, 2.6.1.9). Catalysed by aspartate aminotransferase: BSZ05_22380; histidinol-phosphate aminotransferase: BSZ05_11975; aromatic-amino-acid transaminase: BSZ05_00185.
- Coniferyl alcohol <=> Guaiacyl lignin (R02596, EC 1.11.1.21). Catalysed by catalase-peroxidase: BSZ05_24485.
- 4-Coumaryl alcohol <=> p-Hydroxyphenyl lignin (R04007, EC 1.11.1.21). Catalysed by catalase-peroxidase: BSZ05_24485.
- Dimethylallyl diphosphate <=> tRNA containing 6-isopentenyladenosine. Dimethylallyl diphosphate + tRNA adenine <=> Diphosphate + tRNA containing 6-isopentenyladenosine (R01122, EC 2.5.1.75). Catalysed by tRNA dimethylallyltransferase: BSZ05_07820.
- Dimethylallyl diphosphate <=> 1-Hydroxy-2-methyl-2-butenyl 4-diphosphate. Dimethylallyl diphosphate + 2 Oxidized ferredoxin + H2O <=> 1-Hydroxy-2-methyl-2-butenyl 4-diphosphate + 2 Reduced ferredoxin + 2 H+ (R08210, EC 1.17.7.4). Catalysed by 4-hydroxy-3-methylbut-2-en-1-yl diphosphate reductase: BSZ05_09520.
- Menaquinone <=> Menaquinol. Menaquinone + H+ + NADH <=> Menaquinol + NAD+ (R02964, EC 1.6.5.2). Catalysed by NAD(P)H dehydrogenase (quinone): BSZ05_02675, BSZ05_03585.
- Phylloquinol <=> Phylloquinone. Phylloquinone + NADH + H+ <=> Phylloquinol + NAD+ (R03816, EC 1.6.5.2). Catalysed by NAD(P)H dehydrogenase (quinone): BSZ05_02675, BSZ05_03585.
- L-Valine <=> 3-Methyl-2-oxobutanoic acid. L-Valine + Pyruvate <=> 3-Methyl-2-oxobutanoic acid + L-Alanine (R01215, EC 2.6.1.66). Catalysed by valine--pyruvate aminotransferase: BSZ05_06365; alanine-synthesizing transaminase: BSZ05_11075.
- 2-Oxoglutarate <=> Succinyl-CoA. 2-Oxoglutarate + CoA + NAD+ <=> Succinyl-CoA + CO2 + NADH + H+ (R08549, EC 1.2.1.105). Catalysed by 2-oxoglutarate dehydrogenase E1 component: BSZ05_10295; dihydrolipoyl dehydrogenase: BSZ05_04125, BSZ05_17780; 2-oxoglutarate dehydrogenase E2 component (dihydrolipoamide succinyltransferase): BSZ05_10300.
- L-Glutamate <=> 2-Oxoglutarate. 2 L-Glutamate + NADP+ <=> L-Glutamine + 2-Oxoglutarate + NADPH + H+ (R00114, EC 1.4.1.13). Catalysed by glutamate synthase (NADPH) large chain: BSZ05_03535, BSZ05_03545; glutamate synthase (NADPH) small chain: gltD (BSZ05_03540), BSZ05_03550, BSZ05_11415.
- L-Glutamate <=> L-Glutamyl 5-phosphate. ATP + L-Glutamate <=> ADP + L-Glutamyl 5-phosphate (R00239, EC 2.7.2.11). Catalysed by glutamate 5-kinase: BSZ05_02325.
- L-Glutamate <=> N-Acetyl-L-glutamate. Acetyl-CoA + L-Glutamate <=> CoA + N-Acetyl-L-glutamate (R00259, EC 2.3.1.1). Catalysed by argininosuccinate lyase / amino-acid N-acetyltransferase: BSZ05_04890; amino-acid N-acetyltransferase: BSZ05_02500; N-acetylglutamate synthase: BSZ05_15200.
- N-Acetyl-L-glutamate <=> N-Acetyl-L-glutamate 5-phosphate. ATP + N-Acetyl-L-glutamate <=> ADP + N-Acetyl-L-glutamate 5-phosphate (R02649, EC 2.7.2.8). Catalysed by acetylglutamate kinase: BSZ05_04900.
- L-Glutamate + L-Aspartate 4-semialdehyde <=> 2-Oxoglutarate + L-2,4-Diaminobutanoate (R06977, EC 2.6.1.76). Catalysed by diaminobutyrate-2-oxoglutarate transaminase: BSZ05_00400.
- Uroporphyrinogen I <=> Coproporphyrinogen I. Uroporphyrinogen I <=> Coproporphyrinogen I + 4 CO2 (R04972, EC 4.1.1.37). Catalysed by uroporphyrinogen decarboxylase: BSZ05_05470.
- Heme <=> Heme O. Heme + H2O + trans,trans-Farnesyl diphosphate <=> Heme O + Diphosphate (R07411, EC 2.5.1.141). Catalysed by heme o synthase: BSZ05_16380, BSZ05_20135.
- Heme O <=> Heme A. Heme O + H2O + 2 Acceptor <=> Heme A + 2 Reduced acceptor (R07412, EC 1.17.99.9). Catalysed by heme a synthase: BSZ05_20130.
- Heme <=> Biliverdin-IX-delta. Heme + 3 Reduced acceptor + 3 Oxygen <=> Biliverdin-IX-delta + CO + Fe2+ + 3 Acceptor + 3 H2O (R11816, EC 1.14.99.58). Catalysed by heme oxygenase (biliverdin-IX-beta and delta-forming): BSZ05_24710.
- 3-Phospho-D-glycerate <=> 3-Phospho-D-glyceroyl phosphate. ATP + 3-Phospho-D-glycerate <=> ADP + 3-Phospho-D-glyceroyl phosphate (R01512, EC 2.7.2.3). Catalysed by phosphoglycerate kinase: BSZ05_08530.
- 3-Phospho-D-glycerate <=> 3-Phosphonooxypyruvate. 3-Phospho-D-glycerate + NAD+ <=> 3-Phosphonooxypyruvate + NADH + H+ (R01513, EC 1.1.1.95). Catalysed by D-3-phosphoglycerate dehydrogenase / 2-oxoglutarate reductase: BSZ05_08565, BSZ05_13700, BSZ05_17110.
- L-Serine <=> Pyruvate. L-Serine <=> Pyruvate + Ammonia (R00220, EC 4.3.1.17, 4.3.1.19). Catalysed by L-serine dehydratase: BSZ05_00010, BSZ05_00140, BSZ05_16780; threonine dehydratase: BSZ05_06200.
- L-Serine <=> O-Phospho-L-serine. O-Phospho-L-serine + H2O <=> L-Serine + Orthophosphate (R00582, EC 3.1.3.3). Catalysed by phosphoserine phosphatase: BSZ05_09755.
- O-Phospho-L-serine <=> 3-Phosphonooxypyruvate. O-Phospho-L-serine + 2-Oxoglutarate <=> 3-Phosphonooxypyruvate + L-Glutamate (R04173, EC 2.6.1.52). Catalysed by phosphoserine aminotransferase: BSZ05_13695, BSZ05_15915.
- L-Cystathionine <=> L-Homocysteine. L-Cystathionine + H2O <=> L-Homocysteine + Ammonia + Pyruvate (R01286, EC 4.4.1.13). Catalysed by cysteine-S-conjugate beta-lyase: BSZ05_12855; cysteine-S-conjugate beta-lyase: BSZ05_02165, BSZ05_19795, BSZ05_23525.
- L-Homocysteine <=> L-Methionine. 5-Methyltetrahydrofolate + L-Homocysteine <=> Tetrahydrofolate + L-Methionine (R00946, EC 2.1.1.13). Catalysed by 5-methyltetrahydrofolate--homocysteine methyltransferase: BSZ05_04225.
- 2-(2'-Methylthio)ethylmalic acid <=> 3-(2'-Methylthio)ethylmalic acid (R08620, EC 4.2.1.170). Catalysed by 3-isopropylmalate/(R)-2-methylmalate dehydratase large subunit: BSZ05_09200.
- 2-Oxo-5-methylthiopentanoic acid <=> Homomethionine. 2-Oxo-5-methylthiopentanoic acid + L-Amino acid <=> Homomethionine + 2-Oxo acid (R08622, EC 2.6.1.-). Catalysed by branched-chain amino acid aminotransferase: BSZ05_06190.
- L-Homocysteine <=> L-Methionine. 5-Methyltetrahydropteroyltri-L-glutamate + L-Homocysteine <=> Tetrahydropteroyltri-L-glutamate + L-Methionine (R04405, EC 2.1.1.14). Catalysed by 5-methyltetrahydropteroyltriglutamate--homocysteine methyltransferase: BSZ05_12560.
- D-Glycerate <=> 2-Phospho-D-glycerate. D-Glycerate + ATP <=> 2-Phospho-D-glycerate + ADP (R08572, EC 2.7.1.165). Catalysed by glycerate 2-kinase: BSZ05_08730.
- 2-Phospho-D-glycerate <=> Phosphoenolpyruvate. 2-Phospho-D-glycerate <=> Phosphoenolpyruvate + H2O (R00658, EC 4.2.1.11). Catalysed by enolase 1/2/3: BSZ05_08710.
- 2-Phospho-D-glycerate <=> 3-Phospho-D-glycerate (R01518, EC 5.4.2.12). Catalysed by 2,3-bisphosphoglycerate-independent phosphoglycerate mutase: BSZ05_07635.
- Ammonia <=> Carbamoyl phosphate. ATP + Ammonia + HCO3- <=> ADP + Carbamoyl phosphate + H2O (R00150, EC 2.7.2.2). Catalysed by carbamate kinase: BSZ05_18620, BSZ05_21340.
- Ammonia <=> L-Glutamine. L-Glutamine + H2O <=> L-Glutamate + Ammonia (R00256, EC 3.5.1.2, 6.3.5.5). Catalysed by glutaminase: BSZ05_04275; carbamoyl-phosphate synthase large subunit: BSZ05_03605; carbamoyl-phosphate synthase small subunit: BSZ05_03610.
- L-Proline <=> (S)-1-Pyrroline-5-carboxylate. L-Proline + NAD+ <=> (S)-1-Pyrroline-5-carboxylate + NADH + H+ (R01248, EC 1.5.1.2). Catalysed by pyrroline-5-carboxylate reductase: BSZ05_04305.
- L-Proline <=> (S)-1-Pyrroline-5-carboxylate. L-Proline + NADP+ <=> (S)-1-Pyrroline-5-carboxylate + NADPH + H+ (R01251, EC 1.5.1.2). Catalysed by pyrroline-5-carboxylate reductase: BSZ05_04305.
- L-Proline <=> (S)-1-Pyrroline-5-carboxylate. L-Proline + Quinone <=> (S)-1-Pyrroline-5-carboxylate + Hydroquinone (R01253, EC 1.5.5.2). Catalysed by RHH-type transcriptional regulator, proline utilization regulon repressor / proline dehydrogenase / delta 1-pyrroline-5-carboxylate dehydrogenase: BSZ05_17540.
- ATP + Glycerol <=> ADP + sn-Glycerol 3-phosphate (R00847, EC 2.7.1.30). Catalysed by glycerol kinase: BSZ05_13040.
- Links Glycerol and Glycerone. Glycerol + NAD+ <=> Glycerone + NADH + H+ (R01034, EC 1.1.1.6). Catalysed by glycerol dehydrogenase: gldA (BSZ05_23500).
- ATP + Glycerone <=> ADP + Glycerone phosphate (R01011, EC 2.7.1.29). Catalysed by glycerone kinase: BSZ05_25025.
- Links Triacylglycerol and 1,2-Diacyl-sn-glycerol. Triacylglycerol + H2O <=> 1,2-Diacyl-sn-glycerol + Fatty acid (R02250, EC 3.1.1.3). Catalysed by triacylglycerol lipase: BSZ05_18065.
- CDP-diacylglycerol <=> Phosphatidylserine. CDP-diacylglycerol + L-Serine <=> CMP + Phosphatidylserine (R01800, EC 2.7.8.8). Catalysed by CDP-diacylglycerol---serine O-phosphatidyltransferase: pssA (BSZ05_05570).
